m9-EX_fer_e:2.91Context_Model (extrevaro/e-merlin): Glycine and Serine Metabolism
Organism: Pseudomonas putida KT2440
6 reactions and 9 genes.
The model file names no subsystems; reactions are grouped by the subsystem or pathway that their identifiers have in BiGG, VMH, KEGG or MetaCyc, so a group may be only a fragment of its pathway.

1. Phosphoglycerate dehydrogenase, EC 1.1.1.95
   3-Phospho-D-glycerate + Nicotinamide adenine dinucleotide → 3-Phosphohydroxypyruvate + H+ + Nicotinamide adenine dinucleotide - reduced  (cytosol)
   Genes: PP_5155

2. Phosphoserine transaminase, EC 2.6.1.52
   3-Phosphohydroxypyruvate + L-Glutamate → 2-Oxoglutarate + O-Phospho-L-serine  (cytosol)
   Genes: PP_1768

3. Phosphoserine phosphatase (L-serine), EC 3.1.3.3
   H2O + O-Phospho-L-serine → Phosphate + L-Serine  (cytosol)
   Genes: PP_4909

4. Glycine hydroxymethyltransferase, reversible, EC 2.1.2.1
   L-Serine + 5,6,7,8-Tetrahydrofolate → Glycine + H2O + 5,10-Methylenetetrahydrofolate  (cytosol)
   Genes: PP_0322 or PP_0671

5. L-serine deaminase, EC 4.3.1.15, 4.3.1.17, 4.3.1.19
   L-Serine → Ammonium + Pyruvate  (cytosol)
   Genes: PP_0297 or PP_0987 or PP_3144

6. S-2-hydroxyglutarate oxidase
   (S)-2-Hydroxyglutarate + O2 → 2-Oxoglutarate + Hydrogen peroxide  (cytosol)
   Genes: PP_2910

Genes: PP_0322, PP_0671, PP_5155, PP_1768, PP_4909, PP_0297, PP_0987, PP_3144, PP_2910